PV4_base (Unsaif/metabolic_modelling_advancements): Alanine and Aspartate Metabolism
Organism: an organism or community that the file does not name
7 reactions and 8 genes.
The model file names no subsystems; reactions are grouped by the subsystem or pathway that their identifiers have in BiGG, VMH, KEGG or MetaCyc, so a group may be only a fragment of its pathway.

reaction | equation | compartment | EC | gene rule | PMID
ALAR: Alanine racemase | L-Alanine <=> D-Alanine | cytosol | 5.1.1.1 | WP_011867073.1 | -
ALATA_L: L-alanine transaminase | 2-Oxoglutarate + L-Alanine <=> L-Glutamate + Pyruvate | cytosol | 2.6.1.2 | WP_011865712.1 | -
ASPTA: Aspartate transaminase | 2-Oxoglutarate + L-Aspartate <=> L-Glutamate + Oxaloacetate | cytosol | 2.6.1.1 | WP_011865797.1 | -
ASPTA6: E L-alanine-alpha-keto acid aminotransferase | L-Alanine + Oxaloacetate <=> L-Aspartate + Pyruvate | cytosol | 2.6.1.12 | WP_011864100.1 | -
ASNS1: Asparagine synthase (glutamine-hydrolysing) | L-Aspartate + ATP + L-Glutamine + H2O => AMP + L-Asparagine + L-Glutamate + H+ + Diphosphate | cytosol | 6.3.5.4 | WP_011865308.1 or WP_011866834.1 | -
ASNN: L-asparaginase | L-Asparagine + H2O => L-Aspartate + Ammonium | cytosol | 3.5.1.38 | WP_011865738.1 or WP_049766578.1 | -
ASNNpp: L-asparaginase | L-Asparagine + H2O => L-Aspartate + Ammonium | periplasm | 3.5.1.38 | WP_011865738.1 | -